One subsystem of SRR9206184.asm1 (Gibbons-Lab/2021_microbiome_course_data), a genome-scale metabolic model of an organism or community that the file does not name: 21 reactions and 21 genes.
The model file names no subsystems; reactions are grouped by the subsystem or pathway that their identifiers have in BiGG, VMH, KEGG or MetaCyc, so a group may be only a fragment of its pathway.

reaction | equation | compartment | EC | gene rule | PMID
Dihydroxy-acid dehydratase (2,3-dihydroxy-3-methylbutanoate) | (R)-2,3-Dihydroxy-3-methylbutanoate -> 3-Methyl-2-oxobutanoate + H2O | cytosol | 4.2.1.9 | k141_112_203 | -
2-isopropylmalate synthase | 3-Methyl-2-oxobutanoate + Acetyl-CoA + H2O -> 3-Carboxy-3-hydroxy-4-methylpentanoate + CoA + H+ | cytosol | 2.3.3.13 | k141_37_2 or k141_37_5 | -
2-isopropylmalate hydratase | 2-Isopropylmaleate + H2O <-> 3-Carboxy-3-hydroxy-4-methylpentanoate | cytosol | 4.2.1.33 | k141_37_3 or k141_37_4 or (k141_37_3 and k141_37_4) | -
Valine transaminase | 2-Oxoglutarate + L-Valine <-> 3-Methyl-2-oxobutanoate + L-Glutamate | cytosol | 2.6.1.42, 2.6.1.6 | k141_126_29 or k141_129_63 | -
Valine-pyruvate aminotransferase | 3-Methyl-2-oxobutanoate + L-Alanine <-> Pyruvate + L-Valine | cytosol | 2.6.1.66 | k141_141_32 | -
2-aceto-2-hydroxybutanoate synthase | 2-Oxobutanoate + H+ + Pyruvate -> (S)-2-Aceto-2-hydroxybutanoate + CO2 | cytosol | 2.2.1.6 | k141_112_202 or k141_116_21 or k141_37_42 or k141_64_48 or (k141_112_202 and k141_64_48) or (k141_37_42 and k141_64_48) | -
Ketol-acid reductoisomerase (2-Acetolactate) | (S)-2-Aceto-2-hydroxybutanoate + H+ + NADPH <-> (R)-2,3-Dihydroxy-3-methylpentanoate + NADP+ | cytosol | 1.1.1.86 | k141_112_199 | -
Dihydroxy-acid dehydratase (2,3-dihydroxy-3-methylpentanoate) | (R)-2,3-Dihydroxy-3-methylpentanoate -> (S)-3-Methyl-2-oxopentanoate + H2O | cytosol | 4.2.1.9 | k141_112_203 | -
Isoleucine transaminase | 2-Oxoglutarate + L-Isoleucine <-> (S)-3-Methyl-2-oxopentanoate + L-Glutamate | cytosol | 2.6.1.42 | k141_129_63 | -
Leucine transaminase | 2-Oxoglutarate + L-Leucine <-> 4-Methyl-2-oxopentanoate + L-Glutamate | cytosol | 2.6.1.42, 2.6.1.6, 2.6.1.67 | k141_129_63 | -
Leucine transaminase (irreversible) | 4-Methyl-2-oxopentanoate + L-Glutamate -> 2-Oxoglutarate + L-Leucine | cytosol | 2.6.1.42, 2.6.1.6, 2.6.1.67 | k141_129_21 | -
Acetolactate synthase | H+ + 2 Pyruvate -> (S)-2-Acetolactate + CO2 | cytosol | 2.2.1.6 | k141_112_202 or k141_116_21 or k141_37_42 or k141_64_48 or (k141_112_202 and k141_64_48) or (k141_37_42 and k141_64_48) | -
Ketol-acid reductoisomerase (2,3-dihydroxy-3-methylbutanoate) | (R)-2,3-Dihydroxy-3-methylbutanoate + NADP+ <-> (S)-2-Acetolactate + H+ + NADPH | cytosol | 1.1.1.383, 1.1.1.86 | k141_112_199 | -
IBHH | 2 methylbutyraldehyde + NADH <-> H+ + Isobutanol + NAD+ | cytosol | - | k141_115_22 | -
3-isopropylmalate dehydrogenase | 3-Carboxy-2-hydroxy-4-methylpentanoate + NAD+ -> 3-Carboxy-4-methyl-2-oxopentanoate + H+ + NADH | cytosol | 1.1.1.85 | k141_112_196 or k141_37_6 | -
2-Oxo-4-methyl-3-carboxypentanoate decarboxylation | 3-Carboxy-4-methyl-2-oxopentanoate + H+ -> 4-Methyl-2-oxopentanoate + CO2 | cytosol | 1.1.1.85 | k141_112_196 or k141_37_6 (can also be spontaneous) | -
3-isopropylmalate dehydratase | 3-Carboxy-2-hydroxy-4-methylpentanoate <-> 2-Isopropylmaleate + H2O | cytosol | 4.2.1.33 | k141_37_3 or k141_37_4 or (k141_37_3 and k141_37_4) | -
Isovaleryl CoA synthetase | 3-Methylbutanoic acid + ATP + CoA -> AMP + Isovaleryl-CoA + Diphosphate | cytosol | - | k141_132_23 | -
MB2CFO | FAD + 2-methylbutanoyl-CoA -> Trans-2-Methylbut-2-enoyl-CoA + FADH2 + 4 H+ | cytosol | - | k141_37_56 | -
L-threonine deaminase | L-Threonine -> 2-Oxobutanoate + Ammonium | cytosol | 4.3.1.19 | k141_112_202 or k141_30_142 or k141_33_20 | -
Isoleucine biosynthesi step i | 2-Oxobutanoate + Hydroxy ethyl Thiamin diphosphate -> (S)-2-Aceto-2-hydroxybutanoate + Thiamine diphosphate | cytosol | - | k141_112_202 | -

Subsystem: Valine, leucine, and isoleucine metabolism